Biosynthesis of nucleotide sugars - Vibrio gazogenes
KEGG pathway vga01250
Organism: Vibrio gazogenes (Prokaryotes > Bacteria > other Gammaproteobacteria > Vibrio)
The steps and any description are KEGG's general ones. This genome's genes are matched to them by orthology.
Class: Pathway map

UDP-MurNAc biosynthesis, Fru-6P => UDP-MurNAc (module M00995, complete in this genome):
Step 1: D-Fructose 6-phosphate => D-Glucosamine 6-phosphate. L-Glutamine + D-Fructose 6-phosphate <=> L-Glutamate + D-Glucosamine 6-phosphate (R00768, EC 2.6.1.16). Catalysed by glutamine---fructose-6-phosphate transaminase (isomerizing): BSQ33_06115.
Step 2: D-Glucosamine 6-phosphate => alpha-D-Glucosamine 1-phosphate. alpha-D-Glucosamine 1-phosphate <=> D-Glucosamine 6-phosphate (R02060, EC 5.4.2.10). Catalysed by phosphoglucosamine mutase: BSQ33_11815.
Step 3: alpha-D-Glucosamine 1-phosphate => N-Acetyl-alpha-D-glucosamine 1-phosphate. Acetyl-CoA + alpha-D-Glucosamine 1-phosphate <=> CoA + N-Acetyl-alpha-D-glucosamine 1-phosphate (R05332, EC 2.3.1.157). Catalysed by bifunctional UDP-N-acetylglucosamine pyrophosphorylase / glucosamine-1-phosphate N-acetyltransferase: BSQ33_08740.
Step 4: N-Acetyl-alpha-D-glucosamine 1-phosphate => UDP-N-acetyl-alpha-D-glucosamine. UTP + N-Acetyl-alpha-D-glucosamine 1-phosphate <=> Diphosphate + UDP-N-acetyl-alpha-D-glucosamine (R00416, EC 2.7.7.23). Catalysed by bifunctional UDP-N-acetylglucosamine pyrophosphorylase / glucosamine-1-phosphate N-acetyltransferase: BSQ33_08740.
Step 5: UDP-N-acetyl-alpha-D-glucosamine => UDP-N-acetyl-3-(1-carboxyvinyl)-D-glucosamine. Phosphoenolpyruvate + UDP-N-acetyl-alpha-D-glucosamine <=> UDP-N-acetyl-3-(1-carboxyvinyl)-D-glucosamine + Orthophosphate (R00660, EC 2.5.1.7). Catalysed by UDP-N-acetylglucosamine 1-carboxyvinyltransferase: BSQ33_10975.
Step 6: UDP-N-acetyl-3-(1-carboxyvinyl)-D-glucosamine => UDP-N-acetylmuramate. UDP-N-acetylmuramate + NAD+ <=> UDP-N-acetyl-3-(1-carboxyvinyl)-D-glucosamine + NADH + H+ (R03191, EC 1.3.1.98). Catalysed by UDP-N-acetylmuramate dehydrogenase: BSQ33_07325. Alternatively: UDP-N-acetylmuramate + NADP+ <=> UDP-N-acetyl-3-(1-carboxyvinyl)-D-glucosamine + NADPH + H+ (R03192, EC 1.3.1.98). Catalysed by UDP-N-acetylmuramate dehydrogenase: BSQ33_07325.

ADP-LDmanHep biosynthesis, sedoheptulose-7P => ADP-LDmanHep (module M00064, complete in this genome):
Step 1: Sedoheptulose 7-phosphate <=> D-glycero-beta-D-manno-Heptose 7-phosphate (R05645, EC 5.3.1.28). Catalysed by D-sedoheptulose 7-phosphate isomerase: BSQ33_04630.
Step 2: D-glycero-beta-D-manno-Heptose 7-phosphate => D-glycero-beta-D-manno-Heptose 1,7-bisphosphate. ATP + D-glycero-beta-D-manno-Heptose 7-phosphate <=> ADP + D-glycero-beta-D-manno-Heptose 1,7-bisphosphate (R05646, EC 2.7.1.167). Catalysed by D-beta-D-heptose 7-phosphate kinase / D-beta-D-heptose 1-phosphate adenosyltransferase: BSQ33_11425.
Step 3: D-glycero-beta-D-manno-Heptose 1,7-bisphosphate => D-glycero-beta-D-manno-Heptose 1-phosphate. D-glycero-beta-D-manno-Heptose 1,7-bisphosphate + H2O <=> D-glycero-beta-D-manno-Heptose 1-phosphate + Orthophosphate (R05647, EC 3.1.3.82). Catalysed by D-glycero-D-manno-heptose 1,7-bisphosphate phosphatase: BSQ33_13535.
Step 4: D-glycero-beta-D-manno-Heptose 1-phosphate => ADP-D-glycero-beta-D-manno-heptose. ATP + D-glycero-beta-D-manno-Heptose 1-phosphate <=> Diphosphate + ADP-D-glycero-beta-D-manno-heptose (R05644, EC 2.7.7.70). Catalysed by D-beta-D-heptose 7-phosphate kinase / D-beta-D-heptose 1-phosphate adenosyltransferase: BSQ33_11425.
Step 5: ADP-D-glycero-beta-D-manno-heptose <=> ADP-L-glycero-beta-D-manno-heptose (R05176, EC 5.1.3.20). Catalysed by ADP-L-glycero-D-manno-heptose 6-epimerase: BSQ33_09770.

CMP-KDO biosynthesis, ribulose-5P => CMP-KDO (module M00063, complete in this genome):
Step 1: D-Ribulose 5-phosphate => D-Arabinose 5-phosphate. D-Arabinose 5-phosphate <=> D-Ribulose 5-phosphate (R01530, EC 5.3.1.13). Catalysed by arabinose-5-phosphate isomerase: BSQ33_10935.
Step 2: D-Arabinose 5-phosphate => 3-Deoxy-D-manno-octulosonate 8-phosphate. 3-Deoxy-D-manno-octulosonate 8-phosphate + Orthophosphate <=> Phosphoenolpyruvate + D-Arabinose 5-phosphate + H2O (R03254, EC 2.5.1.55). Catalysed by 2-dehydro-3-deoxyphosphooctonate aldolase (KDO 8-P synthase): BSQ33_04300.
Step 3: 3-Deoxy-D-manno-octulosonate 8-phosphate => 3-Deoxy-D-manno-octulosonate. 3-Deoxy-D-manno-octulosonate 8-phosphate + H2O <=> 3-Deoxy-D-manno-octulosonate + Orthophosphate (R03350, EC 3.1.3.45). Catalysed by 3-deoxy-D-manno-octulosonate 8-phosphate phosphatase (KDO 8-P phosphatase): BSQ33_10930.
Step 4: 3-Deoxy-D-manno-octulosonate => CMP-3-deoxy-D-manno-octulosonate. CTP + 3-Deoxy-D-manno-octulosonate <=> Diphosphate + CMP-3-deoxy-D-manno-octulosonate (R03351, EC 2.7.7.38). Catalysed by 3-deoxy-manno-octulosonate cytidylyltransferase (CMP-KDO synthetase): BSQ33_15050.

dTDP-L-Rha biosynthesis, Glc-1P => dTDP-L-Rha (module M00793, complete in this genome):
Step 1: D-Glucose 1-phosphate => dTDP-glucose. dTTP + D-Glucose 1-phosphate <=> Diphosphate + dTDP-glucose (R02328, EC 2.7.7.24). Catalysed by glucose-1-phosphate thymidylyltransferase: BSQ33_09455.
Step 2: dTDP-glucose => dTDP-4-oxo-6-deoxy-D-glucose. dTDP-glucose <=> dTDP-4-oxo-6-deoxy-D-glucose + H2O (R06513, EC 4.2.1.46). Catalysed by dTDP-glucose 4,6-dehydratase: BSQ33_09450.
Step 3: dTDP-4-oxo-6-deoxy-D-glucose <=> dTDP-4-dehydro-beta-L-rhamnose (R06514, EC 5.1.3.13). Catalysed by dTDP-4-dehydrorhamnose 3,5-epimerase: BSQ33_09465.
Step 4: dTDP-4-dehydro-beta-L-rhamnose => dTDP-L-rhamnose. dTDP-L-rhamnose + NADP+ <=> dTDP-4-dehydro-beta-L-rhamnose + NADPH + H+ (R02777, EC 1.1.1.133). Catalysed by dTDP-4-dehydrorhamnose reductase: BSQ33_09460.

UDP-Glc biosynthesis, Glc => UDP-Glc (module M00549, complete in this genome):
Step 1: alpha-D-Glucose => alpha-D-Glucose 6-phosphate. ATP + alpha-D-Glucose <=> ADP + alpha-D-Glucose 6-phosphate (R01786, EC 2.7.1.2). Catalysed by glucokinase: BSQ33_01985.
Step 2: alpha-D-Glucose 6-phosphate => D-Glucose 1-phosphate. D-Glucose 1-phosphate <=> alpha-D-Glucose 6-phosphate (R00959, EC 5.4.2.2). Catalysed by phosphoglucomutase: BSQ33_03965.
Step 3: D-Glucose 1-phosphate => UDP-glucose. UTP + D-Glucose 1-phosphate <=> Diphosphate + UDP-glucose (R00289, EC 2.7.7.9). Catalysed by UTP--glucose-1-phosphate uridylyltransferase: BSQ33_06815.

UDP-QuiNAc biosynthesis, UDP-GlcNAc => UDP-QuiNAc (module M01009, complete in this genome):
Step 1: UDP-N-acetyl-alpha-D-glucosamine => UDP-2-acetamido-4-dehydro-2,6-dideoxyglucose. UDP-N-acetyl-alpha-D-glucosamine <=> UDP-2-acetamido-4-dehydro-2,6-dideoxyglucose + H2O (R10266, EC 4.2.1.135). Catalysed by UDP-N-acetylglucosamine 4,6-dehydratase: BSQ33_09780.
Step 2: UDP-2-acetamido-4-dehydro-2,6-dideoxyglucose => UDP-2-acetamido-2,6-dideoxy-alpha-D-glucose. UDP-2-acetamido-4-dehydro-2,6-dideoxyglucose + NADPH + H+ <=> UDP-2-acetamido-2,6-dideoxy-alpha-D-glucose + NADP+ (R12556, EC 1.1.1.426). Catalysed by UDP-N-acetyl-alpha-D-quinovosamine dehydrogenase: BSQ33_09785. Alternatively: UDP-2-acetamido-4-dehydro-2,6-dideoxyglucose + NADH + H+ <=> UDP-2-acetamido-2,6-dideoxy-alpha-D-glucose + NAD+ (R12760, EC 1.1.1.426). Catalysed by UDP-N-acetyl-alpha-D-quinovosamine dehydrogenase: BSQ33_09785.

GDP-Man biosynthesis, Fru-6P => GDP-Man (module M01000, complete in this genome):
Step 1: D-Fructose 6-phosphate <=> D-Mannose 6-phosphate. D-Mannose 6-phosphate <=> D-Fructose 6-phosphate (R00772, EC 5.3.1.8). Catalysed by mannose-6-phosphate isomerase: BSQ33_07525.
Step 2: D-Mannose 6-phosphate <=> D-Mannose 1-phosphate (R01818, EC 5.4.2.8). Catalysed by phosphomannomutase: BSQ33_09910, BSQ33_20525.
Step 3: D-Mannose 1-phosphate => GDP-mannose. GTP + D-Mannose 1-phosphate <=> Diphosphate + GDP-mannose (R00885, EC 2.7.7.13). Catalysed by mannose-1-phosphate guanylyltransferase: BSQ33_09905.

UDP-Gal biosynthesis, Gal => UDP-Gal (module M00554, complete in this genome):
Step 1: alpha-D-Galactose => alpha-D-Galactose 1-phosphate. ATP + alpha-D-Galactose <=> ADP + alpha-D-Galactose 1-phosphate (R01092, EC 2.7.1.6). Catalysed by galactokinase: BSQ33_01295, BSQ33_18440.
Step 2: alpha-D-Galactose 1-phosphate => UDP-alpha-D-galactose. UDP-glucose + alpha-D-Galactose 1-phosphate <=> D-Glucose 1-phosphate + UDP-alpha-D-galactose (R00955, EC 2.7.7.12). Catalysed by UDPglucose--hexose-1-phosphate uridylyltransferase: BSQ33_01300, BSQ33_18445.

GDP-L-Fuc biosynthesis, GDP-Man => GDP-L-Fuc (module M01016, complete in this genome):
Step 1: GDP-mannose => GDP-4-dehydro-6-deoxy-D-mannose. GDP-mannose <=> GDP-4-dehydro-6-deoxy-D-mannose + H2O (R00888, EC 4.2.1.47). Catalysed by GDPmannose 4,6-dehydratase: BSQ33_09875.
Step 2: GDP-4-dehydro-6-deoxy-D-mannose => GDP-L-fucose. GDP-L-fucose + NADP+ <=> GDP-4-dehydro-6-deoxy-D-mannose + NADPH + H+ (R05692, EC 1.1.1.271). Catalysed by GDP-L-fucose synthase: BSQ33_09880.

UDP-Galf biosynthesis, UDP-Glc => UDP-Galf (module M01004, complete in this genome):
Step 1: UDP-glucose <=> UDP-alpha-D-galactose (R00291, EC 5.1.3.2). Catalysed by UDP-glucose 4-epimerase: BSQ33_01305, BSQ33_09505, BSQ33_09510, BSQ33_16710.
Step 2: UDP-alpha-D-galactose <=> UDP-alpha-D-galactofuranose (R00505, EC 5.4.99.9). Catalysed by UDP-galactopyranose mutase: BSQ33_09490.

CDP-Tyv biosynthesis, Glc-1P => CDP-Par => CDP-Tyv (module M01029, partly present):
Step 1: D-Glucose 1-phosphate => CDP-glucose. CTP + D-Glucose 1-phosphate <=> Diphosphate + CDP-glucose (R00956, EC 2.7.7.33). Catalysed by glucose-1-phosphate cytidylyltransferase: BSQ33_09835.
Step 2: CDP-glucose => CDP-4-dehydro-6-deoxy-D-glucose. CDP-glucose <=> CDP-4-dehydro-6-deoxy-D-glucose + H2O (R02426, EC 4.2.1.45). Catalysed by CDP-glucose 4,6-dehydratase: BSQ33_09840.
Step 3: CDP-4-dehydro-6-deoxy-D-glucose => CDP-4-dehydro-3,6-dideoxy-D-glucose. CDP-4-dehydro-3,6-dideoxy-D-glucose + NAD+ + H2O <=> CDP-4-dehydro-6-deoxy-D-glucose + NADH + H+ (R03391, EC 1.17.1.1). Catalysed by CDP-4-dehydro-6-deoxyglucose reductase, E1: BSQ33_09845. Alternatively: CDP-4-dehydro-3,6-dideoxy-D-glucose + NADP+ + H2O <=> CDP-4-dehydro-6-deoxy-D-glucose + NADPH + H+ (R03392, EC 1.17.1.1). Catalysed by CDP-4-dehydro-6-deoxyglucose reductase, E1: BSQ33_09845.
Step 4: CDP-4-dehydro-3,6-dideoxy-D-glucose => CDP-3,6-dideoxy-D-glucose. CDP-3,6-dideoxy-D-glucose + NADP+ <=> CDP-4-dehydro-3,6-dideoxy-D-glucose + NADPH + H+ (R04265, EC 1.1.1.342). Catalysed by CDP-paratose synthetase: BSQ33_09850.
Step 5: CDP-3,6-dideoxy-D-glucose => CDP-3,6-dideoxy-D-mannose. Reaction R04266. No gene is listed for this step.

GDP-DDmanHep biosynthesis, sedoheptulose-7P => GDP-DDmanHep (module M01028, partly present):
Step 1: Sedoheptulose 7-phosphate <=> D-glycero-alpha-D-manno-Heptose 7-phosphate (R09769, EC 5.3.1.28). Catalysed by D-sedoheptulose 7-phosphate isomerase: BSQ33_04630.
Step 2: D-glycero-alpha-D-manno-Heptose 7-phosphate => D-glycero-alpha-D-manno-Heptose 1,7-bisphosphate. Reaction R09770. No gene is listed for this step.
Step 3: D-glycero-alpha-D-manno-Heptose 1,7-bisphosphate => D-glycero-alpha-D-manno-Heptose 1-phosphate. D-glycero-alpha-D-manno-Heptose 1,7-bisphosphate + H2O <=> D-glycero-alpha-D-manno-Heptose 1-phosphate + Orthophosphate (R09771, EC 3.1.3.83). Catalysed by D-glycero-D-manno-heptose 1,7-bisphosphate phosphatase: BSQ33_13535.
Step 4: D-glycero-alpha-D-manno-Heptose 1-phosphate => GDP-D-glycero-alpha-D-manno-heptose. Reaction R09772. No gene is listed for this step.

Further reactions:
  1,6-Anhydro-N-acetyl-beta-muramate => N-Acetylmuramic acid 6-phosphate. ATP + 1,6-Anhydro-N-acetyl-beta-muramate + H2O <=> ADP + N-Acetylmuramic acid 6-phosphate (R12755, EC 2.7.1.170). Catalysed by anhydro-N-acetylmuramic acid kinase: BSQ33_12185.
  UDP-glucose => UDP-glucuronate. UDP-glucose + H2O + 2 NAD+ <=> UDP-glucuronate + 2 NADH + 2 H+ (R00286, EC 1.1.1.22). Catalysed by UDPglucose 6-dehydrogenase: BSQ33_09500.
  N-Acetyl-D-glucosamine => N-Acetyl-D-glucosamine 6-phosphate. ATP + N-Acetyl-D-glucosamine <=> ADP + N-Acetyl-D-glucosamine 6-phosphate (R01201, EC 2.7.1.59). Catalysed by N-acetylglucosamine kinase: BSQ33_01125.
  D-Glucose 1-phosphate => ADP-glucose. ATP + D-Glucose 1-phosphate <=> Diphosphate + ADP-glucose (R00948, EC 2.7.7.27). Catalysed by glucose-1-phosphate adenylyltransferase: BSQ33_02550, BSQ33_16855.
  alpha-D-Glucose 6-phosphate <=> D-Fructose 6-phosphate (R13199, EC 5.3.1.9). Catalysed by glucose-6-phosphate isomerase: BSQ33_07000.
  UDP-L-arabinose <=> UDP-L-arabinofuranose (R09009, EC 5.4.99.9). Catalysed by UDP-galactopyranose mutase: BSQ33_09490.
  D-Fructose => D-Fructose 6-phosphate. ATP + D-Fructose <=> ADP + D-Fructose 6-phosphate (R00760, EC 2.7.1.4). Catalysed by fructokinase: BSQ33_02885, BSQ33_20540.

Modules complete in this genome:
  CMP-KDO biosynthesis, ribulose-5P => CMP-KDO (M00063)
  ADP-LDmanHep biosynthesis, sedoheptulose-7P => ADP-LDmanHep (M00064)
  UDP-Glc biosynthesis, Glc => UDP-Glc (M00549)
  UDP-Gal biosynthesis, Gal => UDP-Gal (M00554)
  dTDP-L-Rha biosynthesis, Glc-1P => dTDP-L-Rha (M00793)
  UDP-GlcNAc biosynthesis, prokaryotes, Fru-6P => UDP-GlcNAc (M00909)
  UDP-MurNAc biosynthesis, Fru-6P => UDP-MurNAc (M00995)
  GDP-L-Fuc biosynthesis, GDP-Man => GDP-L-Fuc (M01016)
  UDP-QuiNAc biosynthesis, UDP-GlcNAc => UDP-QuiNAc (M01009)
  UDP-Galf biosynthesis, UDP-Glc => UDP-Galf (M01004)
  GDP-Man biosynthesis, Fru-6P => GDP-Man (M01000)
